# Cardiolipin Biosynthesis CL(12:0/12:0/15:0/27:0) (PW005931)

Organism: Saccharomyces cerevisiae S288C
Source: YMDB

## Metabolites
Coenzyme A; Glycerol 3-phosphate; Pyrophosphate; LPA(16:0/0:0); Cytidine triphosphate; Palmityl-CoA; Dihydroxyacetone phosphate; Cytidine monophosphate; NADPH; NADP; hexadec-2-enoyl-CoA; palmitoyl-CoA; hydron; water; phosphate; PA(16:0/16:1(9Z)); CL(12:0/12:0/15:0/27:0); 1-MLCL(0:0/12:0/15:0/27:0); 2-MLCL(12:0/15:0/27:0/0:0); CDP-DG(12:0/12:0); CDP-DG(15:0/27:0); PA(12:0/12:0); PG(12:0/12:0); Glycerone phosphate; PGP(12:0/12:0)